De Novo Triacylglycerol Biosynthesis TG(18:0/18:3(9Z,12Z,15Z)/18:1(11Z)) (SMP0152468)

Organism: Bos taurus
Category: Metabolite Pathway / Metabolic
Propagated by homology from SMP0018725

Summary
A triglyceride (TG, triacylglycerol, TAG, or triacylglyceride) is an ester derived from glycerol and three fatty acids. Triglycerides are the main constituents of body fat in humans and other animals, as well as vegetable fat. They are also present in the blood to enable the bidirectional transference of adipose fat and blood glucose from the liver, and are a major component of human skin oils. (Wikipedia) De novo biosynthesis of triglycerides is also known as the phosphatidic acid pathway, and it is mainly associated with the liver and adipose tissue. All membrane-localized enzymes are coloured dark green in the image. First, dihydroxyacetone phosphate (or glycerone phosphate) from glycolysis is used by the cytosolic enzyme glycerol-3-phosphate dehydrogenase [NAD(+)] to synthesize sn-glycerol 3-phosphate. Second, the mitochondrial outer membrane enzyme glycerol-3-phosphate acyltransferase esterifies an acyl-group to the sn-1 position of sn-glycerol 3-phosphate to form 1-acyl-sn-glycerol 3-phosphate (lysophosphatidic acid or LPA). The next three steps are localized to the endoplasmic reticulum membrane. The enzyme 1-acyl-sn-glycerol-3-phosphate acyltransferase converts LPA into phosphatidic acid (1,2-diacyl-sn-glycerol 3-phosphate) by esterifying an acyl-group to the sn-2 position of the glycerol backbone. Next, magnesium-dependent phosphatidate phosphatase catalyzes the conversion of phosphatidic acid into diacylglycerol. Last, the enzyme diacylglycerol O-acyltransferase synthesizes triacylglycerol from diacylglycerol and a fatty acyl-CoA.

Reactions among these elements
1. Dihydroxyacetone phosphate + NADH => Glycerol 3-phosphate + NAD; catalysed by Glycerol-3-phosphate dehydrogenase [NAD(+)], cytoplasmic (GPD1)
2. Stearoyl-CoA + Glycerol 3-phosphate => Coenzyme A + LysoPA(18:0/0:0); catalysed by Glycerol-3-phosphate acyltransferase (GNPAT), glycerol-3-phosphate acyltransferase
3. LysoPA(18:0/0:0) + α-Linolenoyl-CoA => Coenzyme A + PA(18:0/18:3(9Z,12Z,15Z)); catalysed by 1-Acyl-sn-glycerol-3-phosphate acyltransferase (AGPAT1)
4. PA(18:0/18:3(9Z,12Z,15Z)) + Water => DG(18:0/18:3(9Z,12Z,15Z)/0:0) + Phosphate; catalysed by Phosphatidate phosphatase
5. DG(18:0/18:3(9Z,12Z,15Z)/0:0) + cis-Vaccenoyl-CoA => TG(18:0/18:3(9Z,12Z,15Z)/18:1(11Z)) + Coenzyme A; catalysed by Diacylglycerol O-acyltransferase

Proteins
Glycerol-3-phosphate dehydrogenase [NAD(+)], cytoplasmic (GPD1, Q5EA88)

Metabolites
cis-Vaccenoyl-CoA; Coenzyme A; DG(18:0/18:3(9Z,12Z,15Z)/0:0); Dihydroxyacetone phosphate; Glycerol 3-phosphate; Hydrogen Ion; LysoPA(18:0/0:0); NAD; NADH; PA(18:0/18:3(9Z,12Z,15Z)); Phosphate; Stearoyl-CoA; TG(18:0/18:3(9Z,12Z,15Z)/18:1(11Z)); Water; α-Linolenoyl-CoA

References
PMID 16305752, PMID 16276094, PMID 11860120, PMID 19393038, PMID 11827942, PMID 12077321